One subsystem of iHol (Cecilio8422/iHol_GSMM), a genome-scale metabolic model of an organism or community that the file does not name: 802 reactions and 287 genes (part 3 of 4).

- 1-18:0-2-20:4-phosphatidate + 1-18:3-2-16:0-diacylglycerol ⇌ 1-linoleyl-2-lyso-phosphatidate + 1-18:0-2-18:1-3-18:3-triacylglycerol in the cytosol. RXN2T-378 (EC 2.3.1.158), encoded by Rhimi1_1_247358.
- 1-18:2-2-18:3-phosphatidylethanolamine + 1-20:0-2-18:0-diacylglycerol ⇌ 1-18:1-lysophosphatidylcholine + 1-18:0-2-18:1-3-18:3-triacylglycerol in the cytosol. RXN2T-371 (EC 2.3.1.158), encoded by Rhimi1_1_247358.
- 1-18:0-2-20:4-phosphatidate + 1-16:0-2-18:2-diacylglycerol ⇌ 1-18:0-2-18:1-3-18:3-triacylglycerol + 1-oleyl-2-lyso-phosphatidate in the cytosol. RXN2T-384 (EC 2.3.1.158), encoded by Rhimi1_1_247358.
- linoleoyl-CoA + 1-oleyl-2-lyso-phosphatidate → CoA + 1-18:1-2-18:2-phosphatidate in the cytosol. RXN2T-304 (EC 2.3.1.51), encoded by (Rhimi1_1_284810 and Rhimi1_1_234024) or (Rhimi1_1_198584 and Rhimi1_1_202117) or Rhimi1_1_227535 or Rhimi1_1_281464 or Rhimi1_1_195574 or Rhimi1_1_243028.
- linoleoyl-CoA + 1-oleyl-2-lyso-phosphatidate → CoA + 1-18:0-2-18:3-phosphatidate in the cytosol. RXN2T-305 (EC 2.3.1.51), encoded by (Rhimi1_1_284810 and Rhimi1_1_234024) or (Rhimi1_1_198584 and Rhimi1_1_202117) or Rhimi1_1_227535 or Rhimi1_1_281464 or Rhimi1_1_195574 or Rhimi1_1_243028.
- 1-16:0-2-18:1-phosphatidate + CTP + H+ → 1-16:0-2-18:1-CDP-diacylglycerol + diphosphate in the cytosol. RXN2T-271 (EC 2.7.7.41), encoded by (Rhimi1_1_204286 and Rhimi1_1_250817) or Rhimi1_1_143913 or Rhimi1_1_230381.
- 1-16:0-2-18:1-CDP-diacylglycerol + myo-inositol → CMP + 1-16:0-2-18:1-phosphatidylinositol + H+ in the cytosol. RXN2T-268 (EC 2.7.8.11), encoded by Rhimi1_1_287841.
- 1-18:3-2-18:2-phosphatidylcholine + H2O → choline + 1-18:2-2-18:3-phosphatidate + H+ in the cytosol. RXN2T-177 (EC 3.1.4.4), encoded by Rhimi1_1_210012.
- choline + NAD+ ⇌ betaine aldehyde + NADH + H+ in the cytosol. RXN-6021 (EC 1.1.1.1), encoded by Rhimi1_1_213641.
- 1-18:2-2-18:3-phosphatidylcholine + H2O → choline + 1-18:2-2-18:3-phosphatidate + H+ in the cytosol. RXN2T-176 (EC 3.1.4.4), encoded by Rhimi1_1_210012.
- 1-palmitoylglycerol 3-phosphate + oleoyl-CoA → CoA + 1-16:0-2-18:1-phosphatidate in the cytosol. RXN2T-299 (EC 2.3.1.51), encoded by (Rhimi1_1_284810 and Rhimi1_1_234024) or (Rhimi1_1_198584 and Rhimi1_1_202117) or Rhimi1_1_227535 or Rhimi1_1_281464 or Rhimi1_1_195574 or Rhimi1_1_243028.
- oleoyl-CoA + 1-18:3-2-18:0-diacylglycerol → CoA + 1-18:0-2-18:1-3-18:3-triacylglycerol in the cytosol. RXN2T-336 (EC 2.3.1.20), encoded by (Rhimi1_1_196982 and Rhimi1_1_204776) or Rhimi1_1_204501.
- 1-16:0-2-18:1-phosphatidylcholine + H2O → choline + 1-16:0-2-18:1-phosphatidate + H+ in the cytosol. RXN2T-183 (EC 3.1.4.4), encoded by Rhimi1_1_210012.
- oleoyl-CoA + 1-18:3-2-16:0-diacylglycerol → CoA + 1-16:0-2-18:1-3-18:3-triacylglycerol in the cytosol. RXN2T-337 (EC 2.3.1.20), encoded by (Rhimi1_1_196982 and Rhimi1_1_204776) or Rhimi1_1_204501.
- NADH + oxygen + H+ + lignocerate → omega-hydroxy tetracosanoate + NAD+ + H2O in the cytosol. RXN2T-509, no gene assigned.
- omega-hydroxy tetracosanoate [cytosol] ⇌ omega-hydroxy tetracosanoate [Golgi apparatus]. TRANS-RXN2T-313, encoded by Rhimi1_1_262273.
- lignocerate [cytosol] ⇌ lignocerate [Golgi apparatus]. TRANS-RXN2T-307, encoded by Rhimi1_1_262273.
- 1-20:0-2-18:0-diacylglycerol [extracellular space] ⇌ 1-20:0-2-18:0-diacylglycerol [cytosol]. TRANS-RXN2T-267, encoded by Rhimi1_1_80881.
- linoleneoyl-CoA + sn-glycerol-3-phosphate → CoA + 1-linoleneoyl-2-lyso-phosphatidate in the cytosol. RXN2T-311 (EC 2.3.1.15), encoded by (Rhimi1_1_200166 and Rhimi1_1_201997) or Rhimi1_1_293846 or Rhimi1_1_204827 or Rhimi1_1_293846.
- linoleoyl-CoA + sn-glycerol-3-phosphate → CoA + 1-linoleyl-2-lyso-phosphatidate in the cytosol. RXN2T-312 (EC 2.3.1.15), encoded by (Rhimi1_1_200166 and Rhimi1_1_201997) or Rhimi1_1_293846 or Rhimi1_1_204827 or Rhimi1_1_293846.
- oleoyl-CoA + sn-glycerol-3-phosphate → CoA + 1-oleyl-2-lyso-phosphatidate in the cytosol. RXN2T-313 (EC 2.3.1.15), encoded by (Rhimi1_1_200166 and Rhimi1_1_201997) or Rhimi1_1_293846 or Rhimi1_1_204827 or Rhimi1_1_293846.
- oleoyl-CoA + sphinganine → CoA + dihydro-sphinganine-18:1-ceramide + H+ in the cytosol. RXN2T-501, no gene assigned.
- dihydro-sphinganine-18:1-ceramide + NADP+ → sphing-4-enine-18:1-ceramide + NADPH + H+ in the cytosol. RXN2T-502, encoded by Rhimi1_1_198951 and Rhimi1_1_202997.
- sn-glycerol-3-phosphate + stearoyl-CoA → CoA + 1-stearoylglycerol 3-phosphate in the cytosol. RXN2T-309 (EC 2.3.1.15), encoded by (Rhimi1_1_200166 and Rhimi1_1_201997) or Rhimi1_1_293846 or Rhimi1_1_204827 or Rhimi1_1_293846.
- arachidoyl-CoA + sn-glycerol-3-phosphate → CoA + 1-arachadoylglycerol 3-phosphate in the cytosol. RXN2T-308 (EC 2.3.1.15), encoded by (Rhimi1_1_200166 and Rhimi1_1_201997) or Rhimi1_1_293846 or Rhimi1_1_204827 or Rhimi1_1_293846.
- sn-glycerol-3-phosphate + palmitoyl-CoA → 1-palmitoylglycerol 3-phosphate + CoA in the cytosol. RXN2T-310 (EC 2.3.1.15), encoded by (Rhimi1_1_200166 and Rhimi1_1_201997) or Rhimi1_1_293846 or Rhimi1_1_204827 or Rhimi1_1_293846.
- sn-glycerol-3-phosphate + ubiquinone-9 → ubiquinol-9 + dihydroxyacetone phosphate in the cytosol. RXN2T-496 (EC 1.1.5.3), encoded by Rhimi1_1_207995.
- sn-glycerol-3-phosphate + ubiquinone-6 → dihydroxyacetone phosphate + ubiquinol-6 in the cytosol. RXN2T-497 (EC 1.1.5.3), encoded by Rhimi1_1_207995.
- acetyl-CoA [cytosol] ⇌ acetyl-CoA [Golgi apparatus]. TRANS-RXN2T-239, no gene assigned.
- precorrin-2 + S-adenosyl-L-methionine ⇌ S-adenosyl-L-homocysteine + precorrin-3A + H+ in the cytosol. 2.1.1.130-RXN, encoded by Rhimi1_1_198486.
- nicotinamide + S-adenosyl-L-methionine ⇌ S-adenosyl-L-homocysteine + 1-methylnicotinamide in the cytosol. NICOTINAMIDE-N-METHYLTRANSFERASE-RXN (EC 2.1.1.1), encoded by Rhimi1_1_9420.
- 2,5-diamino-6-(5-phospho-D-ribosylamino)pyrimidin-4(3H)-one + H2O → ammonia + 5-amino-6-(5'-phosphoribosylamino)uracil in the cytosol. RIBOFLAVINSYNDEAM-RXN (EC 3.5.4.26), encoded by Rhimi1_1_35893.
- 5-amino-6-(5'-phosphoribosylamino)uracil + NADPH + H+ → 5-amino-6-(5-phospho-D-ribosylamino)uracil + NADP+ in the cytosol. RIBOFLAVINSYNREDUC-RXN (EC 1.1.1.193), encoded by Rhimi1_1_35893.
- S-methyl-5'-thioadenosine + phosphate ⇌ adenine + 5-methylthioribose-1-phosphate in the cytosol. 5-METHYLTHIOADENOSINE-PHOSPHORYLASE-RXN (EC 2.4.2.28), encoded by Rhimi1_1_242842.
- adenine + H2O → ammonia + hypoxanthine in the cytosol. ADENINE-DEAMINASE-RXN (EC 3.5.4.2), encoded by Rhimi1_1_200830 and Rhimi1_1_198618.
- ATP [cytosol] + phosphate [extracellular space] + H2O [cytosol] → ADP [cytosol] + H+ [cytosol] + 2 phosphate [cytosol]. 3.6.3.27-RXN, encoded by Rhimi1_1_234980 or Rhimi1_1_268406.
- NADP+ + xylitol → NADPH + H+ + alpha-D-xylose in the cytosol. RXN2T-59 (EC 1.1.1.307), encoded by Rhimi1_1_248410.
- agmatine + H2O ⇌ putrescine + urea in the cytosol. AGMATIN-RXN (EC 3.5.3.11), encoded by Rhimi1_1_209056.
- (2E,6E)-farnesyl diphosphate + protoheme IX + H2O ⇌ heme o + diphosphate in the cytosol. HEMEOSYN-RXN (EC 2.5.1.-), encoded by Rhimi1_1_284980 and Rhimi1_1_200576.
- succinyl-CoA + H2O ⇌ CoA + H+ + succinate in the cytosol. SUCCINYL-COA-HYDROLASE-RXN (EC 3.1.2.3), encoded by Rhimi1_1_279310 and Rhimi1_1_232380.
- succinate [cytosol] ⇌ succinate [mitochondrion]. TRANS-RXN2T-83, encoded by Rhimi1_1_201424 and Rhimi1_1_199338.
- succinate [mitochondrion] + ubiquinone-9 [cytosol] → ubiquinol-9 [cytosol] + fumarate [mitochondrion]. TRANS-RXN2T-262 (EC 1.3.5.1), encoded by Rhimi1_1_201105 and Rhimi1_1_286874 and Rhimi1_1_242693 and Rhimi1_1_237116 and Rhimi1_1_196490 and Rhimi1_1_313611.
- fumarate [cytosol] ⇌ fumarate [mitochondrion]. TRANS-RXN2T-82, encoded by Rhimi1_1_201424 and Rhimi1_1_199338.
- succinate [mitochondrion] + ubiquinone-8 [cytosol] → ubiquinol-8 [cytosol] + fumarate [mitochondrion]. TRANS-RXN2T-263 (EC 1.3.5.1), encoded by Rhimi1_1_201105 and Rhimi1_1_286874 and Rhimi1_1_242693 and Rhimi1_1_237116 and Rhimi1_1_196490 and Rhimi1_1_313611.
- succinate [mitochondrion] + ubiquinone-6 [cytosol] → fumarate [mitochondrion] + ubiquinol-6 [cytosol]. TRANS-RXN2T-264 (EC 1.3.5.1), encoded by Rhimi1_1_201105 and Rhimi1_1_286874 and Rhimi1_1_242693 and Rhimi1_1_237116 and Rhimi1_1_196490 and Rhimi1_1_313611.
- succinate [cytosol] ⇌ succinate [Golgi apparatus]. TRANS-RXN2T-83, encoded by Rhimi1_1_201424 and Rhimi1_1_199338.
- NADP+ + prephenate → CO2 + NADPH + 4-hydroxyphenylpyruvate in the cytosol. PREPHENATE-DEHYDROGENASE-NADP+-RXN (EC 1.3.1.13), encoded by Rhimi1_1_141316.
- phosphate [cytosol] → phosphate [mitochondrion]. TRANS-RXN2T-157, encoded by Rhimi1_1_286283 or Rhimi1_1_197577.
- H+ [extracellular space] + pyruvate [extracellular space] → H+ [cytosol] + pyruvate [cytosol]. TRANS-RXN2T-215, encoded by Rhimi1_1_42608.
- CoA [mitochondrion] ⇌ CoA [cytosol]. TRANS-RXN2T-220, encoded by Rhimi1_1_278599 and Rhimi1_1_273431.
- NAD+ [cytosol] ⇌ NAD+ [mitochondrion]. TRANS-RXN2T-223, encoded by Rhimi1_1_309685.
- ADP [cytosol] + ATP [mitochondrion] + H+ [cytosol] → ADP [mitochondrion] + ATP [cytosol] + H+ [mitochondrion]. TRANS-RXN2T-225, encoded by Rhimi1_1_239636.
- L-ornithine [mitochondrion] + H+ [cytosol] ⇌ L-ornithine [cytosol] + H+ [mitochondrion]. TRANS-RXN2T-193, encoded by (Rhimi1_1_224050 and Rhimi1_1_284575) or Rhimi1_1_241159.
- L-ornithine [cytosol] + H+ [vacuole] ⇌ L-ornithine [vacuole] + H+ [cytosol]. TRANS-RXN2T-270, encoded by Rhimi1_1_224050 and Rhimi1_1_284575.
- GDP [mitochondrion] + GTP [cytosol] → GDP [cytosol] + GTP [mitochondrion]. TRANS-RXN2T-196, encoded by Rhimi1_1_258809.
- (R)-pantothenate [extracellular space] → (R)-pantothenate [cytosol]. TRANS-RXN2T-15, encoded by Rhimi1_1_265818 or Rhimi1_1_237483.
- glycerol [extracellular space] + H+ [extracellular space] → glycerol [cytosol] + H+ [cytosol]. TRANS-RXN2T-36, encoded by Rhimi1_1_240587.
- H+ [extracellular space] + sulfate [extracellular space] → H+ [cytosol] + sulfate [cytosol]. TRANS-RXN2T-43, encoded by Rhimi1_1_268521.
- myo-inositol [extracellular space] + H+ [extracellular space] → myo-inositol [cytosol] + H+ [cytosol]. TRANS-RXN2T-67, encoded by Rhimi1_1_289370 and Rhimi1_1_312984.
- myo-inositol + phosphate → 1D-myo-inositol (1)-monophosphate + H2O in the cytosol. RXN0-5408 (EC 3.1.3.25), encoded by Rhimi1_1_274617.
- H+ [extracellular space] + L-quinate [extracellular space] → H+ [cytosol] + L-quinate [cytosol]. TRANS-RXN2T-22, encoded by Rhimi1_1_200480.
- oxaloacetate [extracellular space] → oxaloacetate [cytosol]. TRANS-RXN2T-78, encoded by Rhimi1_1_200826.
- UDP-D-galactose [extracellular space] → UDP-D-galactose [cytosol]. TRANS-RXN2T-87, encoded by Rhimi1_1_224027 and Rhimi1_1_255534.
- UDP-D-galactose → UDP-alpha-D-glucose in the cytosol. RXN2T-136 (EC 5.1.3.2), encoded by Rhimi1_1_30546 or Rhimi1_1_280445.
- UDP-alpha-D-glucose + alpha-D-galactose 1-phosphate → alpha-D-glucose 1-phosphate + UDP-D-galactose in the cytosol. RXN2T-270 (EC 2.7.7.12), encoded by Rhimi1_1_251245.
- alpha-D-glucose 1-phosphate + H2O → beta-D-glucose + phosphate in the cytosol. RXN2T-194 (EC 3.1.3.10), no gene assigned.
- alpha-D-glucose ⇌ beta-D-glucose in the cytosol. ALDOSE-1-EPIMERASE-RXN (EC 5.1.3.3), encoded by Rhimi1_1_285317 or Rhimi1_1_287146.
- beta-D-glucose + ubiquinone-9 → ubiquinol-9 + D-glucono-1,5-lactone in the cytosol. RXN2T-477 (EC 1.1.5.2), no gene assigned.
- beta-D-glucose + NADP+ ⇌ D-glucono-1,5-lactone + NADPH + H+ in the cytosol. RXN2T-492 (EC 1.1.1.47), encoded by Rhimi1_1_206343 or Rhimi1_1_234372 or (Rhimi1_1_205932 and Rhimi1_1_287666).
- beta-D-glucose + NAD+ ⇌ D-glucono-1,5-lactone + NADH + H+ in the cytosol. RXN2T-493 (EC 1.1.1.47), encoded by Rhimi1_1_206343 or Rhimi1_1_234372 or (Rhimi1_1_205932 and Rhimi1_1_287666).
- beta-D-glucose + ubiquinone-8 → ubiquinol-8 + D-glucono-1,5-lactone in the cytosol. RXN2T-478 (EC 1.1.5.2), no gene assigned.
- beta-D-glucose + ubiquinone-6 → D-glucono-1,5-lactone + ubiquinol-6 in the cytosol. RXN2T-479 (EC 1.1.5.2), no gene assigned.
- alpha-D-glucose 1-phosphate + H2O → alpha-D-glucose + phosphate in the cytosol. RXN2T-195 (EC 3.1.3.10), no gene assigned.
- alpha-D-glucose 1-phosphate + H+ + UTP → UDP-alpha-D-glucose + diphosphate in the cytosol. RXN2T-269 (EC 2.7.7.9), encoded by Rhimi1_1_307234.
- alpha-D-glucose 6-phosphate + UDP-alpha-D-glucose → H+ + trehalose 6-phosphate + UDP in the cytosol. RXN2T-277 (EC 2.4.1.15), encoded by Rhimi1_1_245222.
- UDP-alpha-D-glucose + 2 NAD+ + H2O ⇌ 2 NADH + 3 H+ + UDP-D-glucuronate in the cytosol. RXN2T-480 (EC 1.1.1.22), encoded by Rhimi1_1_250577.
- urea [extracellular space] → urea [cytosol]. TRANS-RXN2T-88, encoded by Rhimi1_1_138931.
- Fe3+ [extracellular space] + H+ [extracellular space] → Fe3+ [cytosol] + H+ [cytosol]. TRANS-RXN2T-143, encoded by Rhimi1_1_280690.
- 2 Fe3+ + NADH → 2 Fe2+ + NAD+ + H+ in the cytosol. FERRIC-CHELATE-REDUCTASE-RXN (EC 1.16.1.7), encoded by Rhimi1_1_295377.
- H2O [cytosol] ⇌ H2O [extracellular space]. TRANS-RXN2T-218, encoded by Rhimi1_1_238440.
- 0.41 ATP + 0.54 CTP + 0.58 GTP + 0.47 UTP → Ribonucleotides_bm in the cytosol. RNAComposition, no gene assigned.
- 0.79 L-alanyl-tRNAala + 0.56 L-arginyl-tRNAarg + 0.34 L-asparaginyl-tRNAasn + 0.51 L-aspartyl-tRNAasp + 0.1 L-cysteinyl-tRNAcys + 0.39 L-glutaminyl-tRNAgln + 0.59 L-glutamyl-tRNAGlu + 0.65 glycyl-tRNAgly + 0.22 L-histidyl-tRNAhis + 0.4 L-isoleucyl-tRNAile + 0.76 L-leucyl-tRNAleu + 0.46 L-lysyl-tRNAlys + 0.2 L-methionyl-tRNAmet + 0.31 L-phenylalanyl-tRNAphe + 0.59 L-prolyl-tRNApro + 0.75 L-seryl-tRNAser + 0.55 L-threonyl-tRNAthr + 0.12 L-tryptophanyl-tRNAtrp + 0.23 L-tyrosyl-tRNAtyr + 0.55 L-valyl-tRNAval → 0.79 tRNAala + 0.56 tRNAarg + 0.34 tRNAasn + 0.51 tRNAasp + 0.1 tRNAcys + 0.39 tRNAgln + 0.59 tRNAGlu + 0.65 tRNAgly + 0.22 tRNAhis + 0.4 tRNAile + 0.76 tRNAleu + 0.46 tRNAlys + 0.2 tRNAmet + 0.31 tRNAphe + POLYPEPTIDE_bm + 0.59 tRNApro + 0.75 tRNAser + 0.55 tRNAthr + 0.12 tRNAtrp + 0.23 tRNAtyr + 0.55 tRNAval in the cytosol. ProteinComposition, no gene assigned.
- 2.34 lanosterol → Sterols_bm in the cytosol. SterolComposition, no gene assigned.
- 0.34 N,N'-diacetylchitobiose + 0.71 1,3-beta-D-glucan + 0.83 UDP-alpha-N-acetyl-D-glucosamine → Carbohydrates_bm in the cytosol. CellWallComposition, no gene assigned.
- ATP + H2O → ADP + H+ + phosphate in the cytosol. NGAM, no gene assigned.
- alpha-D-glucose ⇌ beta-D-glucose in the extracellular space. ALDOSE-1-EPIMERASE-RXN (EC 5.1.3.3), encoded by Rhimi1_1_285317 or Rhimi1_1_287146.
- glycolaldehyde + NAD+ + H2O → glycolate + NADH + 2 H+ in the cytosol. GLYCOLALD-DEHYDROG-RXN (EC 1.2.1.21), no gene assigned.
- (S)-3-hydroxy-3-methylglutaryl-CoA + H2O ⇌ CoA + 3-hydroxy-3-methylglutarate + H+ in the cytosol. HYDROXYMETHYLGLUTARYL-COA-HYDROLASE-RXN (EC 3.1.2.5), no gene assigned.
- ammonium hydroxide → ammonia + H2O in the cytosol. RXN-8888, spontaneous (no gene).
- CO2 [mitochondrion] ⇌ CO2 [cytosol]. TRANS-RXN2T-232, spontaneous (no gene).
- oxygen [extracellular space] ⇌ oxygen [cytosol]. TRANS-RXN2T-231, spontaneous (no gene).
- CO2 [cytosol] ⇌ CO2 [extracellular space]. TRANS-RXN2T-232, spontaneous (no gene).
- (R)-3-hydroxybutanoyl-CoA → crotonyl-CoA + H2O in the cytosol. R9-RXN (EC 4.2.1.17), encoded by Rhimi1_1_241241 or Rhimi1_1_198723.
- CO2 + crotonyl-CoA + NADH → glutaryl-CoA + NAD+ in the cytosol. RXN2T-111 (EC 1.3.99.7), encoded by Rhimi1_1_201465.
- crotonyl-CoA + NADPH + H+ → butanoyl-CoA + NADP+ in the cytosol. RXN2T-456 (EC 1.3.1.38), encoded by Rhimi1_1_309635.
- butanoyl-CoA + oxygen → crotonyl-CoA + hydrogen peroxide in the cytosol. RXN2T-109 (EC 1.3.3.6), no gene assigned.
- butanoyl-CoA + H2O → 2-butanoate + CoA + H+ in the cytosol. RXN2T-196 (EC 3.1.2.2), encoded by Rhimi1_1_279310 and Rhimi1_1_232380.
- 2-butanoate [cytosol] ⇌ 2-butanoate [Golgi apparatus]. TRANS-RXN2T-309, encoded by Rhimi1_1_262273.
- ATP + 2-butanoate + CoA → AMP + butanoyl-CoA + diphosphate in the Golgi apparatus. RXN2T-101 (EC 6.2.1.3), encoded by Rhimi1_1_238280 or Rhimi1_1_95264.
- butanoyl-CoA + FAD + H+ → crotonyl-CoA + FADH2 in the Golgi apparatus. RXN2T-104 (EC 1.3.99.3), encoded by (Rhimi1_1_231299 and Rhimi1_1_233488) or (Rhimi1_1_295758 and Rhimi1_1_295148).
- crotonyl-CoA + H2O → (S)-3-hydroxybutanoyl-CoA in the Golgi apparatus. RXN2T-103 (EC 4.2.1.17), encoded by Rhimi1_1_210456 or Rhimi1_1_241241 or Rhimi1_1_198723.
- NAD+ + (S)-3-hydroxybutanoyl-CoA → acetoacetyl-CoA + NADH + H+ in the Golgi apparatus. RXN2T-105 (EC 1.1.1.35), encoded by Rhimi1_1_210456.
- 2-butanoate [extracellular space] ⇌ 2-butanoate [cytosol]. TRANS-RXN2T-309, encoded by Rhimi1_1_262273.
- GTP + H2O → GDP + H+ + phosphate in the cytosol. RXN0-5462 (EC 3.6.5.-), encoded by Rhimi1_1_197364 or Rhimi1_1_198231 or Rhimi1_1_228968.
- ATP + H2O → ADP + H+ + phosphate in the cytosol. 3.6.4.4-RXN, encoded by (Rhimi1_1_299571 and Rhimi1_1_266382) or (Rhimi1_1_53520 and Rhimi1_1_275479) or Rhimi1_1_286891 or (Rhimi1_1_186871 and Rhimi1_1_222514 and Rhimi1_1_307508 and Rhimi1_1_208564 and Rhimi1_1_186666 and Rhimi1_1_271026 and Rhimi1_1_190469 and Rhimi1_1_264579 and Rhimi1_1_182431) or Rhimi1_1_185732 or (Rhimi1_1_291636 and Rhimi1_1_239248).
- adenine [extracellular space] → adenine [cytosol]. TRANS-RXN2T-6, encoded by Rhimi1_1_203500.
- GTP [extracellular space] → GTP [cytosol]. TRANS-RXN2T-32, encoded by Rhimi1_1_232797 and Rhimi1_1_18587 and Rhimi1_1_251981 and Rhimi1_1_245313 and Rhimi1_1_238499 and Rhimi1_1_315907.
- GDP [extracellular space] → GDP [cytosol]. TRANS-RXN2T-33, encoded by Rhimi1_1_232797 and Rhimi1_1_18587 and Rhimi1_1_251981 and Rhimi1_1_245313 and Rhimi1_1_238499 and Rhimi1_1_315907.
- Fe3+ [extracellular space] → Fe3+ [cytosol]. TRANS-RXN2T-40, encoded by Rhimi1_1_223049.
- chloride [extracellular space] → chloride [cytosol]. TRANS-RXN2T-48, encoded by Rhimi1_1_267366.
- phosphate [extracellular space] → phosphate [cytosol]. TRANS-RXN2T-81, encoded by (Rhimi1_1_204584 and Rhimi1_1_206344) or Rhimi1_1_182258.
- (S)-malate [mitochondrion] ⇌ (S)-malate [cytosol]. RXN2T-68, no gene assigned.
- (S)-malate [Golgi apparatus] ⇌ (S)-malate [cytosol]. RXN2T-68, no gene assigned.
- beta-D-fructofuranose [extracellular space] → beta-D-fructofuranose [cytosol]. RXN2T-67, no gene assigned.
- H+ [extracellular space] → H+ [cytosol]. TRANS-RXN2T-236, encoded by Rhimi1_1_234890.
- H+ [cytosol] → H+ [mitochondrion]. TRANS-RXN2T-236, encoded by Rhimi1_1_234890.
- acetyl-CoA + H2O → acetate + CoA + H+ in the mitochondrion. ACETYL-COA-HYDROLASE-RXN (EC 3.1.2.1), encoded by Rhimi1_1_231219.
- H2O [Golgi apparatus] ⇌ H2O [cytosol]. TRANS-RXN2T-218, encoded by Rhimi1_1_238440.
- NAD+ [Golgi apparatus] ⇌ NAD+ [cytosol]. TRANS-RXN2T-223, encoded by Rhimi1_1_309685.
- ADP [Golgi apparatus] + ATP [cytosol] + H+ [Golgi apparatus] → ADP [cytosol] + ATP [Golgi apparatus] + H+ [cytosol]. TRANS-RXN2T-225, encoded by Rhimi1_1_239636.
- oxygen [cytosol] ⇌ oxygen [mitochondrion]. TRANS-RXN2T-231, spontaneous (no gene).
- phosphate [Golgi apparatus] → phosphate [cytosol]. TRANS-RXN2T-157, encoded by Rhimi1_1_286283 or Rhimi1_1_197577.
- oxygen [cytosol] ⇌ oxygen [Golgi apparatus]. TRANS-RXN2T-231, spontaneous (no gene).
- CO2 [Golgi apparatus] ⇌ CO2 [cytosol]. TRANS-RXN2T-232, spontaneous (no gene).
- FAD [cytosol] → FAD [Golgi apparatus]. TRANS-RXN2T-237, no gene assigned.
- NADH [Golgi apparatus] ⇌ NADH [cytosol]. TRANS-RXN2T-240, no gene assigned.
- diphosphate [Golgi apparatus] ⇌ diphosphate [cytosol]. TRANS-RXN2T-241, no gene assigned.
- OH- + H+ → H2O in the cytosol. RXN2T-70, spontaneous (no gene).
- H2O [mitochondrion] ⇌ H2O [cytosol]. TRANS-RXN2T-218, encoded by Rhimi1_1_238440.
- nicotinamide [extracellular space] → nicotinamide [cytosol]. TRANS-RXN2T-244, no gene assigned.
- L-citrulline [extracellular space] → L-citrulline [cytosol]. TRANS-RXN2T-243, no gene assigned.
- L-citrulline [mitochondrion] → L-citrulline [cytosol]. TRANS-RXN2T-243, no gene assigned.
- nicotinate [extracellular space] → nicotinate [cytosol]. TRANS-RXN2T-245, no gene assigned.
- L-cystathionine [extracellular space] → L-cystathionine [cytosol]. TRANS-RXN2T-246, no gene assigned.
- anthranilate [extracellular space] → anthranilate [cytosol]. TRANS-RXN2T-248, no gene assigned.
- indole [extracellular space] → indole [cytosol]. TRANS-RXN2T-247, no gene assigned.
- indole + L-serine → L-tryptophan + H2O in the cytosol. RXN0-2382 (EC 4.2.1.-), encoded by Rhimi1_1_29432.
- quinolinate [extracellular space] → quinolinate [cytosol]. TRANS-RXN2T-250, no gene assigned.
- riboflavin [extracellular space] → riboflavin [cytosol]. TRANS-RXN2T-251, no gene assigned.
- p-aminobenzoate [extracellular space] → p-aminobenzoate [cytosol]. TRANS-RXN2T-252, no gene assigned.
- kynurenine [extracellular space] → kynurenine [cytosol]. TRANS-RXN2T-253, no gene assigned.
- hypoxanthine [extracellular space] → hypoxanthine [cytosol]. TRANS-RXN2T-254, no gene assigned.
- N-dimethylethanolamine [extracellular space] → N-dimethylethanolamine [cytosol]. TRANS-RXN2T-256, no gene assigned.
- N-monomethylethanolamine [extracellular space] → N-monomethylethanolamine [cytosol]. RXN2T-75, no gene assigned.
- 3-hydroxyanthranilate [extracellular space] → 3-hydroxyanthranilate [cytosol]. TRANS-RXN2T-257, no gene assigned.
- 3-hydroxy-L-kynurenine [extracellular space] → 3-hydroxy-L-kynurenine [cytosol]. TRANS-RXN2T-258, no gene assigned.
- 0.1 neurosporaxanthin + 0.2 beta-carotene + 2.12 ergosterol → Secondary-Metabolites_bm in the cytosol. SecondaryMetaboliteComposition, no gene assigned.
- FADH2 [Golgi apparatus] ⇌ FADH2 [cytosol]. TRANS-RXN2T-242, no gene assigned.
- ethanol [cytosol] ⇌ ethanol [extracellular space]. TRANS-RXN2T-260, spontaneous (no gene).
- ⇌ xylitol in the extracellular space. TRANS-RXN2T-261, spontaneous (no gene).
- CoA [Golgi apparatus] → CoA [cytosol]. TRANS-RXN2T-220, encoded by Rhimi1_1_278599 and Rhimi1_1_273431.
- GTP [cytosol] ⇌ GTP [Golgi apparatus]. TRANS-RXN2T-32, encoded by Rhimi1_1_232797 and Rhimi1_1_18587 and Rhimi1_1_251981 and Rhimi1_1_245313 and Rhimi1_1_238499 and Rhimi1_1_315907.
- GTP [cytosol] ⇌ GTP [mitochondrion]. TRANS-RXN2T-32, encoded by Rhimi1_1_232797 and Rhimi1_1_18587 and Rhimi1_1_251981 and Rhimi1_1_245313 and Rhimi1_1_238499 and Rhimi1_1_315907.
- GDP [cytosol] → GDP [mitochondrion]. TRANS-RXN2T-33, encoded by Rhimi1_1_232797 and Rhimi1_1_18587 and Rhimi1_1_251981 and Rhimi1_1_245313 and Rhimi1_1_238499 and Rhimi1_1_315907.
- GDP [cytosol] ⇌ GDP [Golgi apparatus]. TRANS-RXN2T-33, encoded by Rhimi1_1_232797 and Rhimi1_1_18587 and Rhimi1_1_251981 and Rhimi1_1_245313 and Rhimi1_1_238499 and Rhimi1_1_315907.
- OH- + H+ → H2O in the mitochondrion. RXN2T-70, spontaneous (no gene).
- 3-methylcrotonyl-CoA + NADH + H+ → isovaleryl-CoA + NAD+ in the cytosol. RXN2T-110 (EC 1.3.99.10), encoded by Rhimi1_1_217899 or Rhimi1_1_219719.
- 15-cis-phytoene + NADH + oxygen + H+ → phytofluene + NAD+ + 2 H2O in the cytosol. RXN2T-114 (EC 1.14.99.-), encoded by Rhimi1_1_209064.
- phytofluene + NADH + oxygen + H+ → all-trans-zeta-carotene + NAD+ + 2 H2O in the cytosol. RXN2T-113 (EC 1.14.99.-), encoded by Rhimi1_1_209064.
- all-trans-zeta-carotene + NADH + oxygen + H+ → NAD+ + neurosporene + 2 H2O in the cytosol. RXN2T-115 (EC 1.14.99.30), encoded by Rhimi1_1_209064.
- NADH + neurosporene + oxygen + H+ → all-trans-lycopene + NAD+ + 2 H2O in the cytosol. RXN2T-117 (EC 1.14.99.30), encoded by Rhimi1_1_209064.
- 15-cis-phytoene + NADH + oxygen → 9,15,9'-tri-cis-zeta-carotene + NAD+ + H+ + 2 H2O in the cytosol. RXN2T-116 (EC 1.14.99.-), no gene assigned.
- NAD+ + ubiquinol-6 → NADH + H+ + ubiquinone-6 in the cytosol. RXN2T-118, no gene assigned.
- ubiquinol-8 + NAD+ → NADH + H+ + ubiquinone-8 in the cytosol. RXN2T-120, no gene assigned.
- 9'-cis-neurosporene + NADH + oxygen + H+ → 7',9'-cis-lycopene + NAD+ + 2 H2O in the cytosol. RXN2T-121, no gene assigned.
- 9,9'-di-cis-zeta-carotene + NADH + oxygen + H+ → 7,9,9'-cis-neurosporene + NAD+ + 2 H2O in the cytosol. RXN2T-123, no gene assigned.
- 7,9,9'-cis-neurosporene + NADH + oxygen + H+ → prolycopene + NAD+ + 2 H2O in the cytosol. RXN2T-122, no gene assigned.
- UTP + H2O → H+ + phosphate + UDP in the cytosol. RXN2T-140 (EC 3.6.1.15), encoded by Rhimi1_1_216006 or Rhimi1_1_73925 or Rhimi1_1_277806 or Rhimi1_1_11587 or Rhimi1_1_234596.
- CTP + H2O → CDP + H+ + phosphate in the cytosol. RXN2T-141 (EC 3.6.1.15), encoded by Rhimi1_1_216006 or Rhimi1_1_73925 or Rhimi1_1_277806 or Rhimi1_1_11587 or Rhimi1_1_234596.
- CDP + H2O ⇌ CMP + H+ + phosphate in the cytosol. RXN2T-156 (EC 3.6.1.6), encoded by Rhimi1_1_270785.
- CDP + H2O ⇌ cytidine 2'-monophosphate + H+ + phosphate in the cytosol. RXN2T-157 (EC 3.6.1.6), encoded by Rhimi1_1_270785.
- cytidine 2'-monophosphate [cytosol] ⇌ cytidine 2'-monophosphate [mitochondrion]. TRANS-RXN2T-304, encoded by (Rhimi1_1_209007 and Rhimi1_1_298977) or Rhimi1_1_203500 or (Rhimi1_1_228617 and Rhimi1_1_251811 and Rhimi1_1_236630).
- CDP [cytosol] ⇌ CDP [mitochondrion]. TRANS-RXN2T-288, encoded by (Rhimi1_1_209007 and Rhimi1_1_298977) or Rhimi1_1_203500 or (Rhimi1_1_228617 and Rhimi1_1_251811 and Rhimi1_1_236630).
- dTTP + H2O → H+ + phosphate + dTDP in the cytosol. RXN2T-142 (EC 3.6.1.15), encoded by Rhimi1_1_216006 or Rhimi1_1_73925 or Rhimi1_1_277806 or Rhimi1_1_11587 or Rhimi1_1_234596.
- dTDP + H2O ⇌ H+ + phosphate + dTMP in the cytosol. RXN2T-158 (EC 3.6.1.6), encoded by Rhimi1_1_270785.
- dTMP [cytosol] ⇌ dTMP [mitochondrion]. TRANS-RXN2T-294, encoded by (Rhimi1_1_209007 and Rhimi1_1_298977) or Rhimi1_1_203500 or (Rhimi1_1_228617 and Rhimi1_1_251811 and Rhimi1_1_236630).
- dTDP [cytosol] ⇌ dTDP [mitochondrion]. TRANS-RXN2T-297, encoded by (Rhimi1_1_209007 and Rhimi1_1_298977) or Rhimi1_1_203500 or (Rhimi1_1_228617 and Rhimi1_1_251811 and Rhimi1_1_236630).
- dUTP + H2O → dUDP + H+ + phosphate in the cytosol. RXN2T-143 (EC 3.6.1.15), encoded by Rhimi1_1_216006 or Rhimi1_1_73925 or Rhimi1_1_277806 or Rhimi1_1_11587 or Rhimi1_1_234596.
- dUDP + H2O ⇌ dUMP + H+ + phosphate in the cytosol. RXN2T-149 (EC 3.6.1.6), encoded by Rhimi1_1_270785.
- dUMP [cytosol] ⇌ dUMP [mitochondrion]. TRANS-RXN2T-295, encoded by (Rhimi1_1_209007 and Rhimi1_1_298977) or Rhimi1_1_203500 or (Rhimi1_1_228617 and Rhimi1_1_251811 and Rhimi1_1_236630).
- dUDP [cytosol] ⇌ dUDP [mitochondrion]. TRANS-RXN2T-298, encoded by (Rhimi1_1_209007 and Rhimi1_1_298977) or Rhimi1_1_203500 or (Rhimi1_1_228617 and Rhimi1_1_251811 and Rhimi1_1_236630).
- dCTP + H2O → dCDP + H+ + phosphate in the cytosol. RXN2T-144 (EC 3.6.1.15), encoded by Rhimi1_1_216006 or Rhimi1_1_73925 or Rhimi1_1_277806 or Rhimi1_1_11587 or Rhimi1_1_234596.
- dCDP + H2O ⇌ dCMP + H+ + phosphate in the cytosol. RXN2T-150 (EC 3.6.1.6), encoded by Rhimi1_1_270785.
- dCMP + H2O → ammonia + dUMP in the cytosol. DCMP-DEAMINASE-RXN (EC 3.5.4.12), encoded by Rhimi1_1_198446.
- dCMP [cytosol] ⇌ dCMP [mitochondrion]. TRANS-RXN2T-296, encoded by (Rhimi1_1_209007 and Rhimi1_1_298977) or Rhimi1_1_203500 or (Rhimi1_1_228617 and Rhimi1_1_251811 and Rhimi1_1_236630).
- dCDP [cytosol] ⇌ dCDP [mitochondrion]. TRANS-RXN2T-300, encoded by (Rhimi1_1_209007 and Rhimi1_1_298977) or Rhimi1_1_203500 or (Rhimi1_1_228617 and Rhimi1_1_251811 and Rhimi1_1_236630).
- dATP + H2O → 2'-deoxyadenosine-5'-diphosphate + H+ + phosphate in the cytosol. RXN2T-145 (EC 3.6.1.15), encoded by Rhimi1_1_216006 or Rhimi1_1_73925 or Rhimi1_1_277806 or Rhimi1_1_11587 or Rhimi1_1_234596.
- 2'-deoxyadenosine-5'-diphosphate [cytosol] ⇌ 2'-deoxyadenosine-5'-diphosphate [mitochondrion]. TRANS-RXN2T-301, encoded by (Rhimi1_1_209007 and Rhimi1_1_298977) or Rhimi1_1_203500 or (Rhimi1_1_228617 and Rhimi1_1_251811 and Rhimi1_1_236630).
- ATP + H2O → 2'-deoxyguanosine-5'-diphosphate + H+ + phosphate in the cytosol. RXN2T-146 (EC 3.6.1.15), encoded by Rhimi1_1_216006 or Rhimi1_1_73925 or Rhimi1_1_277806 or Rhimi1_1_11587 or Rhimi1_1_234596.
- ATP + 2'-deoxyguanosine-5'-diphosphate → ADP + dGTP in the cytosol. DGDPKIN-RXN (EC 2.7.4.6), encoded by Rhimi1_1_203691.
- 0.53 dATP + 0.5 dCTP + 0.5 dGTP + 0.53 dTTP → Deoxynucleotides_bm in the cytosol. DNAComposition, no gene assigned.
- dGTP + H2O → ADP + H+ + phosphate in the cytosol. RXN2T-147 (EC 3.6.1.15), encoded by Rhimi1_1_216006 or Rhimi1_1_73925 or Rhimi1_1_277806 or Rhimi1_1_11587 or Rhimi1_1_234596.
- dGTP + H2O → 2'-deoxyguanosine-5'-diphosphate + H+ + phosphate in the cytosol. RXN2T-148 (EC 3.6.1.15), encoded by Rhimi1_1_216006 or Rhimi1_1_73925 or Rhimi1_1_277806 or Rhimi1_1_11587 or Rhimi1_1_234596.
- 2'-deoxyguanosine-5'-diphosphate + an oxidized glutaredoxin + H2O → GDP + a reduced glutaredoxin in the cytosol. RXN2T-100 (EC 1.17.4.-), no gene assigned.
- 2'-deoxyguanosine-5'-diphosphate + H2O ⇌ adenosine 2'-monophosphate + H+ + phosphate in the cytosol. RXN2T-159 (EC 3.6.1.6), encoded by Rhimi1_1_270785.
- ADP + H2O ⇌ adenosine 2'-monophosphate + H+ + phosphate in the cytosol. RXN2T-153 (EC 3.6.1.6), encoded by Rhimi1_1_270785.
- adenosine 2'-monophosphate [cytosol] ⇌ adenosine 2'-monophosphate [mitochondrion]. TRANS-RXN2T-305, encoded by (Rhimi1_1_209007 and Rhimi1_1_298977) or Rhimi1_1_203500 or (Rhimi1_1_228617 and Rhimi1_1_251811 and Rhimi1_1_236630).
- 2'-deoxyguanosine-5'-diphosphate [cytosol] ⇌ 2'-deoxyguanosine-5'-diphosphate [mitochondrion]. TRANS-RXN2T-299, encoded by (Rhimi1_1_209007 and Rhimi1_1_298977) or Rhimi1_1_203500 or (Rhimi1_1_228617 and Rhimi1_1_251811 and Rhimi1_1_236630).
- dGTP [cytosol] ⇌ dGTP [mitochondrion]. TRANS-RXN2T-291, encoded by (Rhimi1_1_209007 and Rhimi1_1_298977) or Rhimi1_1_203500 or (Rhimi1_1_228617 and Rhimi1_1_251811 and Rhimi1_1_236630).

Subsystem: G